Inositol phosphate metabolism in Saccharomyces cerevisiae S288C
Subsystem of L.1528 (cdanielmachado/yeast_36_strains), a genome-scale metabolic model of Saccharomyces cerevisiae S288C. It holds 7 reactions and 3 genes.
The model file names no subsystems; reactions are grouped by the subsystem or pathway that their identifiers have in BiGG, VMH, KEGG or MetaCyc, so a group may be only a fragment of its pathway.

1. Inositol 1 4 5 triphosphate 6 kinase  nucleus
   ATP + 1D myo Inositol 1 4 5 trisphosphate => ADP + H+ + 1D myo Inositol 1 4 5 6 tetrakisphosphate  (nucleus)
   Genes: ARG82

2. Inositol 1 4 5 6  tetrakisphosphate 3 kinase  nucleus
   ATP + 1D myo Inositol 1 4 5 6 tetrakisphosphate => ADP + H+ + 1D myo Inositol 1 3 4 5 6 pentakisphosphate  (nucleus)
   Genes: ARG82

3. Inositol 1 4 5 trisphosphate 3 kinase  nucleus
   ATP + 1D myo Inositol 1 4 5 trisphosphate => ADP + H+ + 1D myo Inositol 1 3 4 5 tetrakisphosphate  (nucleus)
   Genes: ARG82

4. Inositol 1 3 4 5 triphosphate 6 kinase  nucleus
   ATP + 1D myo Inositol 1 3 4 5 tetrakisphosphate => ADP + H+ + 1D myo Inositol 1 3 4 5 6 pentakisphosphate  (nucleus)
   Genes: ARG82

5. Myo Inositol 1 phosphate synthase, EC 5.5.1.4
   D-Glucose 6-phosphate => 1D-myo-Inositol 1-phosphate  (cytosol)
   Genes: INO1

6. 5 diphosphoinositol 1 2 3 4 6 pentakisphosphate diphosphohydrolase, EC 3.6.1.52
   H2O + 5 Diphosphoinositol pentakisphosphate => H+ + Myo-Inositol hexakisphosphate + Phosphate  (cytosol)
   Genes: DDP1

7. Diphosphoinositol 1 3 4 6 tetrakisphosphate diphosphohydrolase
   H2O + Diphosphoinositol tetrakisphosphate => H+ + 1D myo Inositol 1 3 4 5 6 pentakisphosphate + Phosphate  (cytosol)
   Genes: DDP1

Genes: ARG82, INO1, DDP1